Folate Metabolism in Saccharomyces cerevisiae S288C
Subsystem of 160422_test (tlawrence3/Tasmanian-Devil), a genome-scale metabolic model of Saccharomyces cerevisiae S288C. It holds 5 reactions and 3 genes.
The model file names no subsystems; reactions are grouped by the subsystem or pathway that their identifiers have in BiGG, VMH, KEGG or MetaCyc, so a group may be only a fragment of its pathway.

1. 5 formethyltetrahydrofolate cyclo ligase  mitochondrial, EC 6.3.3.2
   5_Formyltetrahydrofolate + ATP => ADP + 5 10 Methenyltetrahydrofolate + Phosphate  (mitochondrion)

2. Formate-tetrahydrofolate ligase, EC 6.3.4.3
   ATP + Formate + 5 6 7 8 Tetrahydrofolate => 10_Formyltetrahydrofolate + ADP + Phosphate  (cytosol)
   Genes: ADE3

3. Methenyltetrahydrofolate cyclohydrolase, EC 1.5.1.15, 3.5.4.9
   H2O + 5 10 Methenyltetrahydrofolate <=> 10_Formyltetrahydrofolate + H  (cytosol)
   Genes: ADE3

4. Methylenetetrahydrofolate dehydrogenase (NADP), EC 1.5.1.5
   5 10 Methylenetetrahydrofolate + NADP+ => 5 10 Methenyltetrahydrofolate + Nicotinamide adenine dinucleotide phosphate reduced  (cytosol)
   Genes: ADE3

5. 5 10 methylenetetrahydrofolatereductase  NADPH, EC 1.5.1.20
   2 H + 5 10 Methylenetetrahydrofolate + Nicotinamide adenine dinucleotide phosphate reduced => 5_Methyltetrahydrofolate + NADP+  (cytosol)
   Genes: MET12 or MET13

Genes: ADE3, MET12, MET13